HepG2model_modified (SysBioChalmers/EnzymeConstrained_humanModels): Aminoacyl-tRNA biosynthesis
Organism: an organism or community that the file does not name
20 reactions and 38 genes.

1. HMR_5130, EC 6.1.1.1
   ATP + tRNA(tyr) + tyrosine => AMP + L-tyrosyl-tRNA(tyr) + PPi  (cytosol)
   Genes: YARS or YARS2

2. HMR_5131, EC 6.1.1.7
   alanine + ATP + tRNA(ala) => AMP + L-alanyl-tRNA(ala) + PPi  (cytosol)
   Genes: AARS or AARS2

3. HMR_5132, EC 6.1.1.19
   arginine + ATP + tRNA(arg) => AMP + L-arginyl-tRNA(arg) + PPi  (cytosol)
   Genes: RARS or RARS2

4. HMR_5133, EC 6.1.1.22
   asparagine + ATP + tRNA(asn) => AMP + L-asparaginyl-tRNA(asn) + PPi  (cytosol)
   Genes: NARS or NARS2

5. HMR_5134, EC 6.1.1.12
   aspartate + ATP + tRNA(asp) => AMP + L-aspartyl-tRNA(asp) + PPi  (cytosol)
   Genes: DARS or DARS2

6. HMR_5135, EC 6.1.1.16
   ATP + cysteine + tRNA(cys) => AMP + L-cysteinyl-tRNA(cys) + PPi  (cytosol)
   Genes: CARS or CARS2

7. HMR_5136, EC 6.1.1.18
   ATP + glutamine + tRNA(gln) => AMP + L-glutaminyl-tRNA(gln) + PPi  (cytosol)
   Genes: QARS

8. HMR_5137, EC 6.1.1.17
   ATP + glutamate + tRNA(glu) => AMP + L-glutamyl-tRNA(glu) + PPi  (cytosol)
   Genes: EARS2 or EPRS

9. HMR_5138, EC 6.1.1.14
   ATP + glycine + tRNA(gly) => AMP + glycyl-tRNA(gly) + PPi  (cytosol)
   Genes: GARS

10. HMR_5139, EC 6.1.1.21
   ATP + histidine + tRNA(his) => AMP + L-histidyl-tRNA(his) + PPi  (cytosol)
   Genes: HARS2 or HARS

11. HMR_5140, EC 6.1.1.5
   ATP + isoleucine + tRNA(ile) => AMP + L-isoleucyl-tRNA(ile) + PPi  (cytosol)
   Genes: IARS2 or IARS

12. HMR_5141, EC 6.1.1.4
   ATP + leucine + tRNA(leu) => AMP + L-leucyl-tRNA(leu) + PPi  (cytosol)
   Genes: LARS2 or LARS

13. HMR_5142, EC 6.1.1.6
   ATP + lysine + tRNA(lys) => AMP + L-lysyl-tRNA(lys) + PPi  (cytosol)
   Genes: KARS

14. HMR_5143, EC 6.1.1.10
   ATP + methionine + tRNA(met) => AMP + L-methionyl-tRNA(met) + PPi  (cytosol)
   Genes: MARS or MARS2

15. HMR_5145, EC 6.1.1.20
   ATP + phenylalanine + tRNA(phe) => AMP + L-phenylalanyl-tRNA(phe) + PPi  (cytosol)
   Genes: FARSB or FARS2 or FARSA

16. HMR_5146, EC 6.1.1.15
   ATP + proline + tRNA(pro) => AMP + L-prolyl-tRNA(pro) + PPi  (cytosol)
   Genes: EPRS or PARS2

17. HMR_5147, EC 6.1.1.11
   ATP + serine + tRNA(ser) => AMP + L-seryl-tRNA(ser) + PPi  (cytosol)
   Genes: SARS or SARS2

18. HMR_5148, EC 6.1.1.3
   ATP + threonine + tRNA(thr) => AMP + L-threonyl-tRNA(thr) + PPi  (cytosol)
   Genes: TARS or TARS2 or TARSL2

19. HMR_5149, EC 6.1.1.2
   ATP + tRNA(trp) + tryptophan => AMP + L-tryptophanyl-tRNA(trp) + PPi  (cytosol)
   Genes: WARS2 or WARS

20. HMR_5150, EC 6.1.1.9
   ATP + tRNA(val) + valine => AMP + L-valyl-tRNA(val) + PPi  (cytosol)
   Genes: VARS2 or VARS